One subsystem of AGORA2 Escherichia coli str K 12 substr MG1655, a genome-scale metabolic model of Escherichia coli str K 12 substr MG1655, version 2.01: 11 reactions and 14 genes.

reaction | equation | compartment | EC | gene rule | PMID
glutamate racemase | D-Glutamate ⇌ L-glutamate | cytosol | 5.1.1.3 | 511145.12.4088.peg | -
4-aminobutyrate transaminase | 4-Aminobutanoate + 2-Oxoglutarate ⇌ L-glutamate + Succinic semialdehyde | cytosol | 2.6.1.19 | 511145.12.peg.1358 or 511145.12.peg.2754 | -
L-Alanine Transaminase | 2-Oxoglutarate + L-alanine ⇌ L-glutamate + Pyruvate | cytosol | 2.6.1.2 | 511145.12.2384.peg | -
Glutamine Synthetase | ATP + L-glutamate + Ammonium → ADP + L-glutamine + proton + hydrogenphosphate | cytosol | 6.3.1.2 | 511145.12.3982_18.peg | -
glutaminase | L-glutamine + Water → L-glutamate + Ammonium | cytosol | 1.4.1.13, 1.4.7.1, 3.5.1.2, 3.5.1.38, 4.3.3.6, 6.3.4.2, 6.3.5.2, 6.3.5.4, 6.3.5.5 | 511145.12.1593.peg or 511145.12.506.peg | -
Glutamate Decarboxylase | L-glutamate + proton → 4-Aminobutanoate + Carbon dioxide | cytosol | 4.1.1.15 | 511145.12.peg.1560 or 511145.12.peg.3626 | -
L-Glutamate:NADP+ oxidoreductase (transaminating) | 2 L-glutamate + Nicotinamide adenine dinucleotide phosphate ⇌ 2-Oxoglutarate + L-glutamine + proton + Nicotinamide adenine dinucleotide phosphate - reduced | cytosol | 1.4.1.13 | 511145.12.peg.3307 and 511145.12.peg.3308 | -
glutamate synthase (NADH2) | 2-Oxoglutarate + L-glutamine + proton + Nicotinamide adenine dinucleotide - reduced → 2 L-glutamate + Nicotinamide adenine dinucleotide | cytosol | 1.4.1.13 | 511145.12.3307_1.peg or 511145.12.3308_2.peg | -
glutamate synthase (NADPH) | 2-Oxoglutarate + L-glutamine + proton + Nicotinamide adenine dinucleotide phosphate - reduced → 2 L-glutamate + Nicotinamide adenine dinucleotide phosphate | cytosol | 1.4.1.13 | 511145.12.peg.3307 and 511145.12.peg.3308 | -
1-pyrroline-5-carboxylate dehydrogenase | 1-Pyrroline-5-carboxylate + 2 Water + Nicotinamide adenine dinucleotide → L-glutamate + proton + Nicotinamide adenine dinucleotide - reduced | cytosol | 1.5.1.12 | 511145.12.peg.1052 | -
1-pyrroline-5-carboxylate dehydrogenase | L-Glutamate 5-semialdehyde + Water + Nicotinamide adenine dinucleotide → L-glutamate + 2 proton + Nicotinamide adenine dinucleotide - reduced | cytosol | 1.5.1.12 | 511145.12.peg.1052 | -

Subsystem: Glutamate metabolism